Nicotinate and nicotinamide metabolism in Gardnerella vaginalis
Subsystem of 2702.191 (emmamglass/PATHGENN), a genome-scale metabolic model of Gardnerella vaginalis. It holds 13 reactions and 15 genes.
The model file names no subsystems; reactions are grouped by the subsystem or pathway that their identifiers have in BiGG, VMH, KEGG or MetaCyc, so a group may be only a fragment of its pathway.
Gene identifiers with a prefix, such as poc:NCTC13071_01717, appear to be sequence matches in KEGG and can belong to other species.

- H2O + NAD => AMP + 2 H+ + Nicotinamide ribonucleotide in the cytosol. NAD diphosphatase (EC 3.6.1.22, 3.6.1.9), encoded by poc:NCTC13071_01717.
- Nicotinamide ribonucleotide + H2O <=> Nicotinate ribonucleotide + NH3 in the cytosol. Nicotinamide-D-ribonucleotide amidohydrolase (EC 3.5.1.42), encoded by gvg:HMPREF0421_20869.
- PPi + Nicotinate ribonucleotide <=> Niacin + PRPP in the cytosol. Nicotinate Phosphoribosyltransferase (EC 2.4.2.11), encoded by aaxa:NCTC10138_01451 or gvh:HMPREF9231_0401.
- H2O + Nicotinamide <=> NH3 + Niacin in the cytosol. Nicotinamidase (EC 3.5.1.19, 3.5.1.4), encoded by tep:TepRe1_1603.
- H2O + Deamido-NAD <=> AMP + 2 H+ + Nicotinate ribonucleotide in the cytosol. Deamino-NAD+ nucleotidohydrolase (EC 3.6.1.22, 3.6.1.9), encoded by poc:NCTC13071_01717.
- ATP + Nicotinate ribonucleotide => PPi + Deamido-NAD in the cytosol. Atp:Nicotinamide-Nucleotide Adenylyltransferase, Nucleus (EC 2.7.7.1, 2.7.7.18), encoded by gvh:HMPREF9231_0707 or mul:MUL_3692.
- Deamido-NAD + H2O + ATP + L-Glutamine => NAD + PPi + AMP + L-Glutamate + 2 H+ in the cytosol. Nad(+) Synthase (Glutamine-Hydrolysing) (EC 6.3.5.1), encoded by gvh:HMPREF9231_0920.
- H2O + Nicotinate ribonucleotide => Nicotinate D-ribonucleoside + Phosphate in the cytosol. Nicotinate D-ribonucleotide phosphohydrolase (EC 3.1.3.5), encoded by bih:BIP78_1623.
- ATP + Nicotinamide ribonucleotide <=> NAD + PPi in the cytosol. Atp:Nicotinamide-Nucleotide Adenylyltransferase, Nucleus (EC 2.7.7.1, 2.7.7.18), encoded by gvh:HMPREF9231_0707 or mul:MUL_3692.
- H2O + Nicotinamide ribonucleotide <=> Phosphate + N-Ribosylnicotinamide in the cytosol. Nicotinamide ribonucleotide phosphohydrolase (EC 3.1.3.5), encoded by bih:BIP78_1623.
- N-Ribosylnicotinamide + H2O => Nicotinamide + beta-D-Ribofuranose + H+ in the cytosol. N-ribosylnicotinamide ribohydrolase (EC 3.2.2.-, 3.2.2.1), encoded by gvg:HMPREF0421_21146 or tta:Theth_1215 or gvh:HMPREF9231_1032 or gvg:HMPREF0421_20900.
- 2,6-Dihydroxypseudooxynicotine + H2O <=> 4-Methylaminobutyrate + 2,6-Dihydroxypyridine + H+ in the cytosol. 2,6-dihydroxypseudooxynicotinehydrolase (EC 3.7.1.-, 3.7.1.19), encoded by nca:Noca_0613.
- ATP + NAD <=> NADP + ADP + H+ in the cytosol. Rxnbwi-19.X (EC 2.7.1.23), encoded by gvg:HMPREF0421_20594.

Genes: gvg:HMPREF0421_20869, gvg:HMPREF0421_21146, tta:Theth_1215, gvh:HMPREF9231_1032, gvg:HMPREF0421_20900, aaxa:NCTC10138_01451, gvh:HMPREF9231_0401, gvh:HMPREF9231_0920, poc:NCTC13071_01717, gvh:HMPREF9231_0707, mul:MUL_3692, bih:BIP78_1623, tep:TepRe1_1603, nca:Noca_0613, gvg:HMPREF0421_20594